KBase model GCF_000271665.2: Glycine, serine and threonine metabolism
Organism: Pelosinus fermentans JBW45
20 reactions and 43 genes.
The model file names no subsystems; reactions are grouped by the subsystem or pathway that their identifiers have in BiGG, VMH, KEGG or MetaCyc, so a group may be only a fragment of its pathway.

- ATP + L-Aspartate <-> ADP + 4-Phospho-L-aspartate in the cytosol. ATP:L-aspartate 4-phosphotransferase (EC 2.7.2.4), encoded by JBW_RS11485 and JBW_RS17205.
- NADPH + H+ + 4-Phospho-L-aspartate -> NADP + Phosphate + L-Aspartate4-semialdehyde in the cytosol. L-Aspartate-4-semialdehyde:NADP+ oxidoreductase (phosphorylating) (EC 1.2.1.11), encoded by JBW_RS11490.
- NAD + L-Homoserine <-> NADH + H+ + L-Aspartate4-semialdehyde in the cytosol. L-Homoserine:NAD+ oxidoreductase (EC 1.1.1.3), encoded by JBW_RS11750 and JBW_RS04815.
- NADP + L-Homoserine <-> NADPH + H+ + L-Aspartate4-semialdehyde in the cytosol. L-Homoserine:NADP+ oxidoreductase (EC 1.1.1.3), encoded by JBW_RS11750 and JBW_RS04815.
- ATP + Glycerate <-> ADP + H+ + 3-Phosphoglycerate in the cytosol. ATP:(R)-glycerate 3-phosphotransferase (EC 2.7.1.31), encoded by JBW_RS04405 and JBW_RS07155.
- NAD + 3-Phosphoglycerate <-> NADH + H+ + 3-Phosphonooxypyruvate in the cytosol. 3-Phospho-D-glycerate:NAD+ 2-oxidoreductase (EC 1.1.1.95), encoded by JBW_RS02730 and JBW_RS21105 and JBW_RS00505 and JBW_RS19980 and JBW_RS16430 and JBW_RS02745 and JBW_RS07150 and JBW_RS22535 and JBW_RS14450 and JBW_RS21260 and JBW_RS02195 and JBW_RS15770.
- 2-Oxoglutarate + phosphoserine <-> L-Glutamate + 3-Phosphonooxypyruvate in the cytosol. 3-Phosphoserine:2-oxoglutarate aminotransferase (EC 2.6.1.52), encoded by JBW_RS02205.
- H2O + O2 + Sarcosine -> H2O2 + Glycine + Formaldehyde in the cytosol. Sarcosine:oxygen oxidoreductase (demethylating) (EC 1.5.3.1), encoded by JBW_RS06970 and JBW_RS06965.
- H2O + Glycine + 5-10-Methylenetetrahydrofolate <-> L-Serine + Tetrahydrofolate in the cytosol. 5,10-Methylenetetrahydrofolate:glycine hydroxymethyltransferase (EC 2.1.2.1), encoded by JBW_RS16240 and JBW_RS02705.
- L-Serine -> NH3 + Pyruvate in the cytosol. L-serine ammonia-lyase (EC 4.2.1.13, 4.3.1.17, 4.3.1.19), encoded by JBW_RS09115 and JBW_RS09120.
- L-Serine + Indoleglycerol phosphate -> H2O + L-Tryptophan + Glyceraldehyde3-phosphate in the cytosol. L-serine hydro-lyase [adding 1-C-(indol-3-yl)glycerol 3-phosphate; L-tryptophan and glyceraldehyde-3-phosphate-forming] (EC 4.2.1.20), encoded by JBW_RS09010 and JBW_RS09005.
- Tetrahydrofolate + S-Aminomethyldihydrolipoylprotein -> NH3 + 5-10-Methylenetetrahydrofolate + Dihydrolipolprotein in the cytosol. S-aminomethyldihydrolipoylprotein:(6S)-tetrahydrofolate aminomethyltransferase (ammonia-forming) (EC 2.1.2.10), encoded by JBW_RS16280 and JBW_RS16275.
- NAD + Dihydrolipolprotein <-> NADH + H+ + Lipoylprotein in the cytosol. dihydrolipoylprotein:NAD+ oxidoreductase (EC 1.8.1.4), encoded by (JBW_RS04700 and JBW_RS04780) or JBW_RS16275 or (JBW_RS16265 and JBW_RS16270 and JBW_RS16275).
- Glycine + H+ + Lipoylprotein -> CO2 + S-Aminomethyldihydrolipoylprotein in the cytosol. glycine:lipoylprotein oxidoreductase (decarboxylating and acceptor-aminomethylating) (EC 1.4.4.2), encoded by JBW_RS16265 or JBW_RS16270.
- L-Threonine <-> Glycine + Acetaldehyde in the cytosol. L-threonine acetaldehyde-lyase (glycine-forming) (EC 4.1.2.5), encoded by JBW_RS15260.
- ATP + L-Homoserine <-> ADP + H+ + O-Phospho-L-homoserine in the cytosol. ATP:L-homoserine O-phosphotransferase (EC 2.7.1.39), encoded by JBW_RS11745.
- H2O + O-Phospho-L-homoserine -> Phosphate + L-Threonine in the cytosol. O-phospho-L-homoserine phosphate-lyase (adding water;L-threonine-forming) (EC 4.2.3.1, 4.2.99.2), encoded by JBW_RS19845 and JBW_RS09650.
- L-Threonine -> NH3 + 2-Oxobutyrate in the cytosol. L-threonine ammonia-lyase (2-oxobutanoate-forming) (EC 4.3.1.19), encoded by JBW_RS06950 or JBW_RS02610 or JBW_RS17410.
- H2O + Cystathionine -> NH3 + L-Cysteine + 2-Oxobutyrate in the cytosol. L-cystathionine cysteine-lyase (deaminating; 2-oxobutanoate-forming) (EC 4.4.1.1), encoded by JBW_RS05865.
- D-Serine -> NH3 + Pyruvate in the cytosol. D-serine ammonia-lyase (EC 4.3.1.18), encoded by JBW_RS04185.

Genes: JBW_RS09115, JBW_RS09120, JBW_RS04700, JBW_RS04780, JBW_RS16275, JBW_RS16265, JBW_RS16270, JBW_RS11485, JBW_RS17205, JBW_RS04405, JBW_RS07155, JBW_RS16240, JBW_RS02705, JBW_RS06970, JBW_RS06965, JBW_RS11750, JBW_RS04815, JBW_RS11490, JBW_RS06950, JBW_RS02610, JBW_RS17410, JBW_RS11745, JBW_RS19845, JBW_RS09650, JBW_RS02730, JBW_RS21105, JBW_RS00505, JBW_RS19980, JBW_RS16430, JBW_RS02745, JBW_RS07150, JBW_RS22535, JBW_RS14450, JBW_RS21260, JBW_RS02195, JBW_RS15770, JBW_RS16280, JBW_RS05865, JBW_RS04185, JBW_RS15260, JBW_RS09010, JBW_RS09005, JBW_RS02205